AGORA2 Bacillus cereus AND1407: Purine catabolism
Organism: Bacillus cereus AND1407
15 reactions and 32 genes.

reaction | equation | compartment | EC | gene rule | PMID
5AIZCDC: 5aizc decarboxylase | 5-amino-1-(5-phospho-D-ribosyl)imidazole-4-carboxylate + H+ => 5-amino-1-(5-phospho-D-ribosyl)imidazole + CO2 | cytosol | 4.1.1.21 | (IC5_RS24230 and IC5_RS24225) or IC5_RS24225 or IC5_RS24230 | -
5HISAH: 5-Hydroxyisourate amidohydrolase | 5-Hydroxyisourate + H2O <=> 5-Hydroxy-2-oxo-4-ureido-2,5-dihydro-1H-imidazole-5-carboxylate + H+ | cytosol | - | WP_000139933.1 or WP_001108356.1 or IC5_RS16900 | -
ADNUC: adenosine hydrolase | Adenosine + H2O => Adenine + D-ribose | cytosol | 3.2.2.8 | IC5_RS28095 or IC5_RS24830 or WP_001992151.1 or WP_000029504.1 or IC5_RS18600 or IC5_RS09095 or IC5_RS06995 | -
PUNP2: Purine-Nucleoside Phosphorylase (Deoxyadenosine) | 2-deoxyadenosine + phosphate <=> 2-Deoxy-D-ribose 1-phosphate + Adenine | cytosol | 2.4.2.1 | (IC5_RS15820 or IC5_RS28590 or IC5_RS22855 or IC5_RS03050) or (WP_001078446.1 or WP_000110707.1) | -
PUNP4: Purine-Nucleoside Phosphorylase (Deoxyguanosine) | Deoxyguanosine + phosphate <=> 2-Deoxy-D-ribose 1-phosphate + Guanine | cytosol | 2.4.2.1, 2.4.2.4 | (IC5_RS03050 or IC5_RS28590 or IC5_RS22855 or IC5_RS15820) or (WP_001078446.1 or WP_000110707.1) | -
PUNP6: Purine-Nucleoside Phosphorylase (Deoxyinosine) | Deoxyinosine + phosphate <=> 2-Deoxy-D-ribose 1-phosphate + Hypoxanthine | cytosol | 2.4.2.1, 2.4.2.4 | (IC5_RS28590 or IC5_RS22855 or IC5_RS03050 or IC5_RS15820) or (WP_001078446.1 or WP_000110707.1) | -
PUNP5: Purine-Nucleoside Phosphorylase (Inosine) | Inosine + phosphate <=> Hypoxanthine + alpha-D-Ribose 1-phosphate | cytosol | 2.4.2.1, 2.4.2.15 | (IC5_RS15820 or IC5_RS28590 or IC5_RS22855 or IC5_RS03050) or (WP_001078446.1 or WP_000110707.1) or WP_001092219.1 | -
PNSDOPRT: Purine nucleoside:orthophosphate ribosyltransferase | Nebularine + phosphate <=> Purine + alpha-D-Ribose 1-phosphate | cytosol | - | WP_000110707.1 or WP_001078446.1 | -
PUNP3: Purine-Nucleoside Phosphorylase (Guanosine) | Guanosine + phosphate <=> Guanine + alpha-D-Ribose 1-phosphate | cytosol | 2.4.2.1, 2.4.2.15 | (IC5_RS15820 or IC5_RS28590 or IC5_RS22855 or IC5_RS03050) or (WP_000110707.1 or WP_001078446.1) or WP_001092219.1 | -
URNRT: Urate-3-ribonucleoside:orthophosphate D-ribosyltransferase | phosphate + Urate-3-ribonucleoside <=> alpha-D-Ribose 1-phosphate + Urate | cytosol | - | IC5_RS15825 or IC5_RS04845 or WP_002081390.1 or WP_001243081.1 | -
ALLTAH: Allantoate amidinohydrolase | allantoate + H2O <=> (-)-Ureidoglycolate + Urea | cytosol | 3.5.3.4 | WP_000399841.1 | -
NTD11: 5-Nucleotidase (IMP) | H2O + IMP => Inosine + phosphate | cytosol | 3.1.3.5, 3.1.3.99 | IC5_RS15750 or IC5_RS10245 | -
XPPT: xanthine phosphoribosyltransferase | 5-Phospho-alpha-D-ribose 1-diphosphate + Xanthine => Diphosphate + Xanthosine 5-phosphate | cytosol | 2.4.2.22, 2.4.2.8 | 1053166.3.720.peg | -
XPPTr: Xanthine phosphoribosyltransferase, reversible | Diphosphate + Xanthosine 5-phosphate <=> 5-Phospho-alpha-D-ribose 1-diphosphate + Xanthine | cytosol | 2.4.2.22, 2.4.2.8 | (IC5_RS11430 or IC5_RS19740) or (IC5_RS03565 or WP_000866485.1) | -
r0504: Xanthine:Oxygen Oxidoreductase | H2O + O2 + Xanthine => Hydrogen peroxide + Urate | cytosol | 1.17.3.2 | WP_000939613.1 | -